# Mismatch repair - Burkholderia thailandensis 2003015869
KEGG pathway btha03430
Organism: Burkholderia thailandensis 2003015869 (Prokaryotes > Bacteria > Betaproteobacteria > Burkholderia)
Derived from the reference map by orthology, which does not show that the pathway is active here.
Class: Genetic Information Processing > Replication and repair

Genes:
* DR62_3297: DNA mismatch repair protein MutS [K03555]
* mutL (DR62_547): DNA mismatch repair protein [K03572]
* DR62_2612: DNA helicase [K03657; EC 5.6.2.4]
* DR62_1940: exodeoxyribonuclease VII large subunit [K03601; EC 3.1.11.6]
* DR62_5530: exodeoxyribonuclease VII small subunit [K03602; EC 3.1.11.6]
* DR62_3324: single-stranded DNA exonuclease [K07462; EC 3.1.-.-]
* DR62_1694: single-stranded DNA-binding protein [K03111]
* dnaE (DR62_2208): DNA polymerase III subunit alpha [K02337; EC 2.7.7.7]
* DR62_1263: DNA polymerase III subunit beta [K02338; EC 2.7.7.7]
* DR62_3017: DNA polymerase III subunits gamma and tau [K02343; EC 2.7.7.7]
* DR62_652: DNA polymerase III subunit delta [K02340; EC 2.7.7.7]
* DR62_3078: DNA polymerase III subunit delta' [K02341; EC 2.7.7.7]
* DR62_2453: DNA polymerase III subunit epsilon [K02342; EC 2.7.7.7]
* DR62_256: DNA polymerase III subunit epsilon [K02342; EC 2.7.7.7]
* DR62_2036: DNA polymerase III subunit chi [K02339; EC 2.7.7.7]
* ligA (DR62_3207): NAD-dependent DNA ligase LigA [K01972; EC 6.5.1.2]
